Pyrimidine catabolism in an organism or community that the file does not name
Subsystem of SRR9206407.asm1 (Gibbons-Lab/2021_microbiome_course_data), a genome-scale metabolic model of an organism or community that the file does not name. It holds 3 reactions and 3 genes.
The model file names no subsystems; reactions are grouped by the subsystem or pathway that their identifiers have in BiGG, VMH, KEGG or MetaCyc, so a group may be only a fragment of its pathway.

reaction | equation | compartment | EC | gene rule | PMID
DHPM2: Dihydropyrimidinase (dihydrothymine) | 5,6-Dihydrothymine + H2O => 3-Ureidoisobutyrate + H+ | cytosol | 3.5.2.2 | k141_16_45 | -
DURAD: Dihydrouracil dehydrogenase (NADP) | 5,6-dihydrouracil + NADP+ <=> H+ + NADPH + Uracil | cytosol | 1.3.1.2 | k141_17_3 or (k141_17_3 and k141_61_144) | -
DURAD2: Dihydrothymin dehydrogenase (NADP) | 5,6-Dihydrothymine + NADP+ <=> H+ + NADPH + Thymine | cytosol | 1.3.1.2 | k141_17_3 or (k141_17_3 and k141_61_144) | -